One subsystem of AGORA2 Lactobacillus ruminis SPM0211, a genome-scale metabolic model of Lactobacillus ruminis SPM0211, version 2.01: 3 reactions and 2 genes.
Reactions are grouped by the subsystem they have in other AGORA2 strains.

reaction | equation | compartment | EC | gene rule | PMID
Benzyl alcohol dehydrogenase | 3-Methylbenzyl alcohol + NAD+ ⇌ 3-Methylbenzaldehyde + H+ + NADH | cytoplasm | - | WP_003695956.1 | -
Benzyl alcohol:NAD+ oxidoreductase | Hydroxymethylbenzene|Phenylcarbinol|Phenylmethanol|Benzenemethanol|alpha-Hydroxytoluene|Benzyl alcohol + NAD+ ⇌ Benzaldehyde + H+ + NADH | cytoplasm | - | WP_003695956.1 | -
4-Carboxymethyl-4-methylbut-2-en-1,4-olide methylmutase | 4-Methylmuconolactone ⇌ 3-Methylmuconolactone | cytoplasm | - | WP_003693636.1 | -

Subsystem: Toluene degradation